# Sulfur cycle - Candidatus Filomicrobium marinum Y
KEGG pathway fiy01320
Organism: Candidatus Filomicrobium marinum Y (Prokaryotes > Bacteria > Alphaproteobacteria > Filomicrobium)
The steps and any description are KEGG's general ones. This genome's genes are matched to them by orthology.
Class: Pathway map

[Assimilatory sulfate reduction, sulfate => H2S (module M00176, complete in this genome)]
1. Sulfate => Adenylyl sulfate. ATP + Sulfate <=> Diphosphate + Adenylyl sulfate (R00529, EC 2.7.7.4). Catalysed by bifunctional enzyme CysN/CysC: nodQ (BN1229_v1_3578); sulfate adenylyltransferase subunit 1: cysN (BN1229_v1_0946); sulfate adenylyltransferase subunit 2: cysD (BN1229_v1_0947), cysD (BN1229_v1_3579); sulfate adenylyltransferase: sat (BN1229_v1_2668).
2. Adenylyl sulfate => 3'-Phosphoadenylyl sulfate. ATP + Adenylyl sulfate <=> ADP + 3'-Phosphoadenylyl sulfate (R00509, EC 2.7.1.25). Catalysed by bifunctional enzyme CysN/CysC: nodQ.
3. 3'-Phosphoadenylyl sulfate => Sulfite. Thioredoxin + 3'-Phosphoadenylyl sulfate <=> Thioredoxin disulfide + Sulfite + Adenosine 3',5'-bisphosphate (R02021, EC 1.8.4.8). Catalysed by phosphoadenosine phosphosulfate reductase: cysH (BN1229_v1_0948), BN1229_v1_2678.
4. Sulfite => Hydrogen sulfide. Hydrogen sulfide + 3 NADP+ + 3 H2O <=> Sulfite + 3 NADPH + 3 H+ (R00858, EC 1.8.1.2). Catalysed by sulfite reductase (NADPH) flavoprotein alpha-component: BN1229_v1_1477; sulfite reductase (NADPH) hemoprotein beta-component: BN1229_v1_0950.

[Further reactions]
Adenylyl sulfate => Sulfite. AMP + Sulfite + FAD <=> Adenylyl sulfate + FADH2 (R08553, EC 1.8.99.2). Catalysed by adenylylsulfate reductase, subunit A: BN1229_v1_2673; adenylylsulfate reductase, subunit B: BN1229_v1_2672.
Thiosulfate => Sulfate. Thiosulfate + 5 H2O + 8 Ferricytochrome c <=> 2 Sulfate + 8 Ferrocytochrome c + 10 H+ (R10151). Catalysed by L-cysteine S-thiosulfotransferase: soxA (BN1229_v1_0550), soxA (BN1229_v1_2973); L-cysteine S-thiosulfotransferase: BN1229_v1_0547, BN1229_v1_2972; S-sulfosulfanyl-L-cysteine sulfohydrolase: BN1229_v1_3688; sulfane dehydrogenase subunit SoxC: soxC (BN1229_v1_2364), BN1229_v1_3689; sulfur-oxidizing protein SoxY: BN1229_v1_0548, BN1229_v1_0562, BN1229_v1_1560, BN1229_v1_3028, BN1229_v1_3685; sulfur-oxidizing protein SoxZ: BN1229_v1_0549, soxZ (BN1229_v1_3027), BN1229_v1_3686; S-disulfanyl-L-cysteine oxidoreductase SoxD: soxD (BN1229_v1_2365), BN1229_v1_3690.
Hydrogen sulfide => Sulfur. Hydrogen sulfide + 2 Ferricytochrome c <=> Sulfur + 2 Ferrocytochrome c + 2 H+ (R09499, EC 1.8.2.3). Catalysed by sulfide dehydrogenase [flavocytochrome c] flavoprotein chain: fccB (BN1229_v1_3376), fccB (BN1229_v1_3668); cytochrome subunit of sulfide dehydrogenase: BN1229_v1_3375.
Hydrogen sulfide => L-Cysteine. O-Acetyl-L-serine + Hydrogen sulfide <=> L-Cysteine + Acetate (R00897, EC 2.5.1.47). Catalysed by cysteine synthase: cysK (BN1229_v1_1201), BN1229_v1_2808.

[Modules complete in this genome]
Cysteine biosynthesis, serine => cysteine (M00021)
Assimilatory sulfate reduction, sulfate => H2S (M00176)
Sulfur oxidation, SOX system, thiosulfate => sulfate (M00595)
Sulfide oxidation, sulfide => sulfur (M00985)
